Exchange and demand reactions in an organism or community that the file does not name
Subsystem of B_hansenii (behzadk/ParaGEM), a genome-scale metabolic model of an organism or community that the file does not name. It holds 143 reactions.

Boundary reactions, extracellular space, both ways: (S)-Propane-1,2-diol; D-Glucose; H2O; H+; 2-Phosphoglycolate; L-Leucine; L-Alanine; 4-Hydroxy-L-threonine; Chloride; 5-Dehydro-D-gluconate; 5-Methylthio-D-ribose; 6-Phospho-D-gluconate; Dextrin; L-Arabinose; L Arabinitol; 4-Aminobutanoate; Acetaldehyde; N-Acetyl-D-glucosamine; Acetate; Choline; N-Acetylneuraminate; Phosphate; Riboflavin; Ammonium; Adenine; L-Malate; D-Alanyl-D-alanine; D-Alanine; Glycine; L-Arginine; Cys-Gly; Maltose; D Arabinose; Fe3+; L-Lysine; Ornithine; Potassium; Beta-Alanine; R R 2 3 Butanediol; Benzoate; Calcium; 1,5-Diaminopentane; Choline sulfate; Citrate; Magnesium; Mn2+; Co2+; Zinc; Succinate; CO2; Carbon monoxide; Cu2+; L-Glutamate; Deoxyadenosine; Deoxycytidine; D-Lactate; Deoxyribose; D-Serine; D-Galacturonate; Hexadecanoate (n-C16:0); Ethanolamine; Ethanol; H2; Fe2+; Enterochelin; Fe-enterobactin; Folate; D-Fructose; D-Fructuronate; Fumarate; Sn-Glycero-3-phosphoethanolamine; D-Galactose; L-Galactonate; Galactitol; D-Glucosamine; D-Gluconate; D-Glucuronate; Beta-1,3/1,4-glucan (Barley, n=6, Glc beta1->3,4 Glc); Beta-1,3/1,4-glucan (Barley, n=4, Glc beta1->3,4 Glc); Glycerol 3-phosphate; Glycine betaine; Glycolate; Guanine; Hydrogen sulfide; L-Histidine; Hypoxanthine; Indole 3 acetaldehyde; L-Isoleucine; Myo-Inositol; Lactose; L-alanine-L-glutamate; L-Lactate; Laminaribiose; Maltoheptaose; D-Mannose 1-phosphate; Two linked disacharide pentapeptide murein units (uncrosslinked, middle of chain); Two disacharide linked murein units, pentapeptide crosslinked tetrapeptide (A2pm->D-ala) (middle of chain); Two disacharide linked murein units, pentapeptide corsslinked tripeptide (A2pm->A2pm) (middle of chain); Three linked disacharide pentapeptide murein units (uncrosslinked, middle of chain); Three disacharide linked murein units (pentapeptide crosslinked tetrapeptide (A2pm->D-ala) tetrapeptide corsslinked tetrapeptide (A2pm->D-ala)) (middle of chain); Two disacharide linked murein units, tetrapeptide corsslinked tetrapeptide (A2pm->D-ala) (middle of chain); Three disacharide linked murein units (tetrapeptide crosslinked tetrapeptide (A2pm->D-ala) & tetrapeptide corsslinked tetrapeptide (A2pm->D-ala)) (middle of chain); Two linked disacharide pentapeptide and tetrapeptide murein units (uncrosslinked, middle of chain); Two linked disacharide tetrapeptide murein units (uncrosslinked, middle of chain); Two linked disacharide tetrapeptide and tripeptide murein units (uncrosslinked, middle of chain); Two linked disacharide pentapeptide and tripeptide murein units (uncrosslinked, middle of chain); Melibiose; Molybdate; Undecaprenyl-diphospho-N-acetylmuramoyl-(N-acetylglucosamine)-L-ala-D-glu-meso-2,6-diaminopimeloyl-D-ala-D-ala; Undecaprenyl diphosphate; Nitrous oxide; NMN; Nitrite; Nitric oxide; Putrescine; Pyridoxamine; Urate; L-Valine; Raffinose; Ribitol; Spermidine; Urea; D-Ribose; Salmochelin-S4-Fe-III; Salmochelin-S4; D-Sorbitol; Sulfur; Sucrose; Thymidine; Thymine; Trehalose; Undecaprenyl phosphate; Uracil; Xanthine; Xylotriose; D-Xylose; Xylobiose.
Boundary reactions, cytosol, leaves the system: 4-Hydroxy-benzyl alcohol; Bis-molybdopterin guanine dinucleotide; 4-hydroxy-5-methyl-3(2H)-furanone; Siroheme.
Boundary reactions, extracellular space, leaves the system: L-Cysteine; Sulfate.